One subsystem of Clostridium_butyricum_strain_KNU-L09_SEED_model (Waschina/gapseqEval), a genome-scale metabolic model of Clostridium butyricum: 3 reactions and 1 gene.
The model file names no subsystems; reactions are grouped by the subsystem or pathway that their identifiers have in BiGG, VMH, KEGG or MetaCyc, so a group may be only a fragment of its pathway.

reaction | equation | compartment | EC | gene rule | PMID
L-Isoleucine:2-oxoglutarate aminotransferase | 2-Oxoglutarate + L-Isoleucine <-> L-Glutamate + 3MOP | cytosol_0 | 2.6.1.42 | fig|1492.48.peg.1330 | -
L-Valine:2-oxoglutarate aminotransferase | 2-Oxoglutarate + L-Valine <-> L-Glutamate + 3-Methyl-2-oxobutanoate | cytosol_0 | 2.6.1.42, 2.6.1.6 | fig|1492.48.peg.1330 | -
L-Leucine:2-oxoglutarate aminotransferase | 2-Oxoglutarate + L-Leucine <-> L-Glutamate + 4MOP | cytosol_0 | 2.6.1.42, 2.6.1.6, 2.6.1.67 | fig|1492.48.peg.1330 | -

Subsystem: Valine, leucine and isoleucine degradation